A KEGG organism pathway
Organism: Luteolibacter sp. Populi (Prokaryotes > Bacteria > Verrucomicrobiota > Luteolibacter)
Derived from the reference map by orthology, which does not show that the pathway is active here.
Only part of this genome's gene assignments is listed here.

Reaction sequence 1
1. UDP-glucose <=> UDP-alpha-D-galactose (R00291, EC 5.1.3.2). Catalysed by UDP-glucose 4-epimerase: galE (ABWK72_25340).
2. UDP-alpha-D-galactose <=> UDP-alpha-D-galactofuranose (R00505, EC 5.4.99.9). Catalysed by UDP-galactopyranose mutase: ABWK72_13350.

Reaction sequence 2 (genes listed for only part of it)
1. D-Fructose 6-phosphate => D-Glucosamine 6-phosphate. L-Glutamine + D-Fructose 6-phosphate <=> L-Glutamate + D-Glucosamine 6-phosphate (R00768, EC 2.6.1.16). Catalysed by glutamine---fructose-6-phosphate transaminase (isomerizing): glmS (ABWK72_06865).
2. D-Glucosamine 6-phosphate <=> alpha-D-Glucosamine 1-phosphate. alpha-D-Glucosamine 1-phosphate <=> D-Glucosamine 6-phosphate (R02060, EC 5.4.2.10). Catalysed by phosphoglucosamine mutase: glmM (ABWK72_06890).
3. alpha-D-Glucosamine 1-phosphate => N-Acetyl-alpha-D-glucosamine 1-phosphate. Reaction R05332.
4. N-Acetyl-alpha-D-glucosamine 1-phosphate => UDP-N-acetyl-alpha-D-glucosamine. Reaction R00416.
5. UDP-N-acetyl-alpha-D-glucosamine => UDP-N-acetyl-3-(1-carboxyvinyl)-D-glucosamine. Phosphoenolpyruvate + UDP-N-acetyl-alpha-D-glucosamine <=> UDP-N-acetyl-3-(1-carboxyvinyl)-D-glucosamine + Orthophosphate (R00660, EC 2.5.1.7). Catalysed by UDP-N-acetylglucosamine 1-carboxyvinyltransferase: murA (ABWK72_09960).
6. UDP-N-acetyl-3-(1-carboxyvinyl)-D-glucosamine => UDP-N-acetylmuramate. Reaction R03191 or R03192.

Reaction sequence 3 (genes listed for only part of it)
1. D-Fructose 6-phosphate <=> D-Mannose 6-phosphate. D-Mannose 6-phosphate <=> D-Fructose 6-phosphate (R00772, EC 5.3.1.8). Catalysed by mannose-6-phosphate isomerase: ABWK72_11815.
2. D-Mannose 6-phosphate <=> D-Mannose 1-phosphate. Reaction R01818.
3. D-Mannose 1-phosphate <=> GDP-mannose. GTP + D-Mannose 1-phosphate <=> Diphosphate + GDP-mannose (R00885, EC 2.7.7.13). Catalysed by mannose-1-phosphate guanylyltransferase: ABWK72_14565.

Further reactions
* alpha-D-Glucose => alpha-D-Glucose 6-phosphate. ATP + alpha-D-Glucose <=> ADP + alpha-D-Glucose 6-phosphate (R01786, EC 2.7.1.2). Catalysed by glucokinase: ABWK72_03620.
* alpha-D-Galactose => alpha-D-Galactose 1-phosphate. ATP + alpha-D-Galactose <=> ADP + alpha-D-Galactose 1-phosphate (R01092, EC 2.7.1.6). Catalysed by galactokinase: galK (ABWK72_23990).
* N-Acetyl-D-glucosamine <=> N-Acetyl-D-mannosamine (R01207, EC 5.1.3.8). Catalysed by N-acylglucosamine 2-epimerase: ABWK72_06845.
* N-Acetyl-D-glucosamine 6-phosphate => D-Glucosamine 6-phosphate. N-Acetyl-D-glucosamine 6-phosphate + H2O <=> D-Glucosamine 6-phosphate + Acetate (R02059, EC 3.5.1.25). Catalysed by N-acetylglucosamine-6-phosphate deacetylase: nagA (ABWK72_12770), nagA (ABWK72_26145).
* Chitobiose => N-Acetyl-D-glucosamine. Chitobiose + H2O <=> 2 N-Acetyl-D-glucosamine (R00022, EC 3.2.1.52). Catalysed by hexosaminidase: ABWK72_05740.
* alpha-D-Glucose 6-phosphate <=> beta-D-Fructose 6-phosphate (R02740, EC 5.3.1.9). Catalysed by glucose-6-phosphate isomerase: ABWK72_07495.
* alpha-D-Glucose 6-phosphate <=> D-Fructose 6-phosphate (R13199, EC 5.3.1.9). Catalysed by glucose-6-phosphate isomerase: ABWK72_07495.
* D-Glucose 1-phosphate <=> CDP-glucose. CTP + D-Glucose 1-phosphate <=> Diphosphate + CDP-glucose (R00956, EC 2.7.7.33). Catalysed by glucose-1-phosphate cytidylyltransferase: rfbF (ABWK72_13415).
* D-Glucose 1-phosphate => dTDP-glucose. dTTP + D-Glucose 1-phosphate <=> Diphosphate + dTDP-glucose (R02328, EC 2.7.7.24). Catalysed by glucose-1-phosphate thymidylyltransferase: rfbA (ABWK72_19345).
* UDP-L-arabinose <=> UDP-L-arabinofuranose (R09009, EC 5.4.99.9). Catalysed by UDP-galactopyranose mutase: ABWK72_13350.
* D-Fructose => D-Fructose 6-phosphate. ATP + D-Fructose <=> ADP + D-Fructose 6-phosphate (R00760, EC 2.7.1.4). Catalysed by fructokinase: ABWK72_09085.

The pathway described above: Amino sugar and nucleotide sugar metabolism - Luteolibacter sp. Populi
KEGG pathway lup00520
Class: Metabolism > Glycan biosynthesis and metabolism

Modules complete in this genome
* UDP-Glc biosynthesis, Glc => UDP-Glc (M00549)
* UDP-Galf biosynthesis, UDP-Glc => UDP-Galf (M01004)
